One subsystem of Path2Models BMID000000142100, a genome-scale metabolic model of Chlamydia psittaci C19/98: 5 reactions and 3 genes.
The model assigns no subsystems; reactions are grouped by the KEGG pathway of their KEGG reaction, so a group may be only a fragment of its pathway. Arrows are two-way because the pipeline did not curate directions.

1. Hydrogen selenide:NADP+ oxidoreductase, EC 1.8.1.2, 1.8.1.9
   2 H(+) + 3 H2O + 3 NADP(+) + hydrogen selenide <=> 5 H(+) + selenous acid + 3 NADPH  (intracellular)
   Genes: CPS0C_0516

2. Selenomethionine:tRNAMet ligase (AMP-forming), EC 6.1.1.10
   diphosphate(3-) + AMP + Sem-tRNA(Met) <=> L-selenomethionine + ATP + tRNA(Met)  (intracellular)
   Genes: CPS0C_0708

3. L-selenocysteine selenide-lyase (L-alanine-forming), EC 4.4.1.16
   H(+) + L-alanine zwitterion + an oxidized electron acceptor + hydrogen selenide <=> AH2 + L-selenocysteine zwitterion  (intracellular)
   Genes: CPS0C_0065

4. Se-methyl-L-selenocysteine methaneselenol-lyase (deaminating; pyruvate-forming), EC 4.4.1.16
   H2O + Se-methyl-L-selenocysteine zwitterion <=> NH4(+) + pyruvate + methylselenol  (intracellular)
   Genes: CPS0C_0065

5. methaneselenol:NADP+ oxidoreductase, EC 1.8.1.9
   2 H2O + 2 NADP(+) + methylselenol <=> 2 H(+) + Methylselenic acid + 2 NADPH  (intracellular)
   Genes: CPS0C_0516

Genes: CPS0C_0516, CPS0C_0708, CPS0C_0065

Subsystem: Selenocompound metabolism